One subsystem of filtered-Reactions.tbl (DriesClose/Validation-PaRMMoSaHN), a genome-scale metabolic model of an organism or community that the file does not name: 25 reactions and 6 genes.

1. Ethanol:NADP+ oxidoreductase, EC 1.1.1.2
   NADP + Ethanol ⇌ H+ + NADPH + Acetaldehyde  (cytosol)
   Genes: MAHDIM_12250

2. Glycerol:NAD+ oxidoreductase, EC 1.1.1.1
   NAD + Glycerol ⇌ H+ + NADH + D-Glyceraldehyde  (cytosol)
   Genes: MAHDIM_01965 or MAHDIM_02315 or MAHDIM_07010 or MAHDIM_10890 or MAHDIM_12250

3. Glycerol:NADP+ oxidoreductase, EC 1.1.1.21, 1.1.1.139
   NADP + Glycerol ⇌ H+ + NADPH + D-Glyceraldehyde  (cytosol)
   Genes: MAHDIM_01965 or MAHDIM_02315 or MAHDIM_07010 or MAHDIM_10890 or MAHDIM_12250

4. Xylitol:NADP+ oxidoreductase, EC 1.1.1.21, 1.1.1.139
   NADP + Xylitol ⇌ H+ + NADPH + Xylose  (cytosol)
   Genes: MAHDIM_01965 or MAHDIM_02315 or MAHDIM_07010 or MAHDIM_10890

5. L-Arabitol:NAD+ 1-oxidoreductase, EC 1.1.1.21, 1.1.1.139
   NAD + L-Lyxitol ⇌ H+ + NADH + L-Arabinose  (cytosol)
   Genes: MAHDIM_01965 or MAHDIM_02315 or MAHDIM_07010 or MAHDIM_10890

6. L-Arabitol:NADP+ 1-oxidoreductase, EC 1.1.1.21, 1.1.1.139
   NADP + L-Lyxitol ⇌ H+ + NADPH + L-Arabinose  (cytosol)
   Genes: MAHDIM_01965 or MAHDIM_02315 or MAHDIM_07010 or MAHDIM_10890

7. D-Glucitol:NADP+ 1-oxidoreductase, EC 1.1.1.21, 1.1.1.139
   NADP + Sorbitol ⇌ H+ + D-Glucose + NADPH  (cytosol)
   Genes: MAHDIM_01965 or MAHDIM_02315 or MAHDIM_07010 or MAHDIM_10890

8. Lactaldehyde:NAD+ 1-oxidoreductase, EC 1.1.1.21, 1.1.1.139
   NAD + Lactaldehyde ⇌ H+ + NADH + 2-Oxopropanal  (cytosol)
   Genes: MAHDIM_01965 or MAHDIM_02315 or MAHDIM_07010 or MAHDIM_10890

9. (R)-Lactaldehyde:NAD+ oxidoreductase, EC 1.1.1.21, 1.1.1.139
   NAD + D-Lactaldehyde ⇌ H+ + NADH + 2-Oxopropanal  (cytosol)
   Genes: MAHDIM_01965 or MAHDIM_02315 or MAHDIM_07010 or MAHDIM_10890

10. indole-3-ethanol:NADP+ oxidoreductase, EC 1.1.1.2
   NADP + Tryptophol ⇌ H+ + NADPH + Indoleacetaldehyde  (cytosol)
   Genes: MAHDIM_12250

11. 6-Hydroxyhexanoate:NADP+ oxidoreductase, EC 1.1.1.2
   NADP + 6-Hydroxyhexanoate ⇌ H+ + NADPH + 6-Oxohexanoate  (cytosol)
   Genes: MAHDIM_12250

12. Alditol:NAD+ 1-oxidoreductase, EC 1.1.1.21, 1.1.1.139
   NAD + Alditol ⇌ H+ + NADH + Aldose  (cytosol)
   Genes: MAHDIM_01965 or MAHDIM_02315 or MAHDIM_07010 or MAHDIM_10890

13. Alditol:NADP+ 1-oxidoreductase, EC 1.1.1.21, 1.1.1.139
   NADP + Alditol ⇌ H+ + NADPH + Aldose  (cytosol)
   Genes: MAHDIM_01965 or MAHDIM_02315 or MAHDIM_07010 or MAHDIM_10890

14. galactitol:NAD+ 1-oxidoreductase, EC 1.1.1.21, 1.1.1.139
   H+ + NADH + Galactose ⇌ NAD + Dulcose  (cytosol)
   Genes: MAHDIM_01965 or MAHDIM_02315 or MAHDIM_07010 or MAHDIM_10890

15. galactitol:NADP+ 1-oxidoreductase, EC 1.1.1.21, 1.1.1.139
   H+ + NADPH + Galactose ⇌ NADP + Dulcose  (cytosol)
   Genes: MAHDIM_01965 or MAHDIM_02315 or MAHDIM_07010 or MAHDIM_10890

16. galactitol:NAD+ 1-oxidoreductase, EC 1.1.1.21, 1.1.1.139
   H+ + NADH + beta D-Galactose ⇌ NAD + Dulcose  (cytosol)
   Genes: MAHDIM_01965 or MAHDIM_02315 or MAHDIM_07010 or MAHDIM_10890

17. galactitol:NADP+ 1-oxidoreductase, EC 1.1.1.21, 1.1.1.139
   H+ + NADPH + beta D-Galactose ⇌ NADP + Dulcose  (cytosol)
   Genes: MAHDIM_01965 or MAHDIM_02315 or MAHDIM_07010 or MAHDIM_10890

18. xylitol:NADP+ oxidoreductase, EC 1.1.1.21, 1.1.1.139
   NADP + Xylitol ⇌ H+ + NADPH + alpha-D-Xylose  (cytosol)
   Genes: MAHDIM_01965 or MAHDIM_02315 or MAHDIM_07010 or MAHDIM_10890

19. xylitol:NADP+ oxidoreductase, EC 1.1.1.21, 1.1.1.139
   NADP + Xylitol ⇌ H+ + NADPH + beta-D-Xylose  (cytosol)
   Genes: MAHDIM_01965 or MAHDIM_02315 or MAHDIM_07010 or MAHDIM_10890

20. L-Arabitol:NAD+ 1-oxidoreductase, EC 1.1.1.21, 1.1.1.139
   NAD + L-Lyxitol ⇌ H+ + NADH + beta-L-Arabinose  (cytosol)
   Genes: MAHDIM_01965 or MAHDIM_02315 or MAHDIM_07010 or MAHDIM_10890

21. L-Arabitol:NADP+ 1-oxidoreductase, EC 1.1.1.21, 1.1.1.139
   NADP + L-Lyxitol ⇌ H+ + NADPH + beta-L-Arabinose  (cytosol)
   Genes: MAHDIM_01965 or MAHDIM_02315 or MAHDIM_07010 or MAHDIM_10890

22. L-Arabitol:NAD+ 1-oxidoreductase, EC 1.1.1.21, 1.1.1.139
   NAD + L-Lyxitol ⇌ H+ + NADH + alpha-L-Arabinose  (cytosol)
   Genes: MAHDIM_01965 or MAHDIM_02315 or MAHDIM_07010 or MAHDIM_10890

23. L-Arabitol:NADP+ 1-oxidoreductase, EC 1.1.1.21, 1.1.1.139
   NADP + L-Lyxitol ⇌ H+ + NADPH + alpha-L-Arabinose  (cytosol)
   Genes: MAHDIM_01965 or MAHDIM_02315 or MAHDIM_07010 or MAHDIM_10890

24. Propane-1,2-diol:NAD+ 1-oxidoreductase, EC 1.1.1.21, 1.1.1.139
   NADP + (2S)-propane-1,2-diol ⇌ H+ + NADPH + L-Lactaldehyde  (cytosol)
   Genes: MAHDIM_01965 or MAHDIM_02315 or MAHDIM_07010 or MAHDIM_10250 or MAHDIM_10890

25. Propane-1,2-diol:NAD+ 1-oxidoreductase, EC 1.1.1.21, 1.1.1.139
   NADP + (R)-1,2-Propanediol ⇌ H+ + NADPH + D-Lactaldehyde  (cytosol)
   Genes: MAHDIM_01965 or MAHDIM_02315 or MAHDIM_07010 or MAHDIM_10890

Genes: MAHDIM_12250, MAHDIM_01965, MAHDIM_02315, MAHDIM_07010, MAHDIM_10890, MAHDIM_10250

Subsystem: detoxification of reactive carbonyls in chloroplasts